Gut microbiome atlas model msp_1259c: Nitrotoluene degradation
Organism: Clostridiales bacterium S5-A14a (metagenomic species pangenome msp_1259c)
3 reactions.
The model file names no subsystems; reactions are grouped by the subsystem or pathway that their identifiers have in BiGG, VMH, KEGG or MetaCyc, so a group may be only a fragment of its pathway.

1. rxn07804, EC 1.-.-.-
   2 NADPH + 2 H+ + Trinitrotoluene → H2O + 2 NADP + 4-Hydroxylamino-2,6-dinitrotoluene  (cytosol)

2. rxn07807, EC 1.-.-.-
   2 NADH + 2 H+ + Trinitrotoluene → H2O + 2 NAD + 4-Hydroxylamino-2,6-dinitrotoluene  (cytosol)

3. rxn07832, EC 1.-.-.-
   2 NADH + 2 H+ + Trinitrotoluene ⇌ H2O + 2 NAD + 2-Hydroxylamino-4,6-dinitrotoluene  (cytosol)